L-lysine degradation I in an organism or community that the file does not name
Subsystem of C_comes_ATCC27758 (cumbof/muODE), a genome-scale metabolic model of an organism or community that the file does not name. It holds 4 reactions and 2 genes.

reaction | equation | compartment | EC | gene rule | PMID
L-lysine carboxy-lyase (cadaverine-forming) | H+ + L-Lysine -> CO2 + Cadaverine | cytosol | 4.1.1.18 | - | -
3-aminopropanal:NAD+ oxidoreductase | 2 H+ + NADH + beta-Alanine <-> H2O + NAD + 3-Aminopropanal | cytosol | 1.2.1.3 | NZ_DS499526_1_25 | -
5-Aminopentanoate:2-oxoglutarate aminotransferase | 2-Oxoglutarate + 5-Aminopentanoate <-> L-Glutamate + 5-Oxopentanoate | cytosol | 2.6.1.48 | NZ_DS499546_1_14 | -
4-aminobutanal:NAD+ 1-oxidoreductase | H2O + NAD + 4-Aminobutanal -> 2 H+ + NADH + GABA | cytosol | 1.2.1.3 | NZ_DS499526_1_25 | -

Genes: NZ_DS499526_1_25, NZ_DS499546_1_14